One subsystem of EMBL GEMs Conexibacter woesei Iso977N, a genome-scale metabolic model of Conexibacter woesei Iso977N: 3 reactions and 1 gene.
The model file names no subsystems; reactions are grouped by the subsystem or pathway that their identifiers have in BiGG, VMH, KEGG or MetaCyc, so a group may be only a fragment of its pathway.

1. Mannase
   H2O + Mannotetraose → D-Mannose + Mannotriose (beta-1,4)  (cytosol)
   Genes: WP_051221494.1

2. Mannase
   H2O + Mannotriose (beta-1,4) → D-Mannose + Mannobiose (beta-1,4)  (cytosol)
   Genes: WP_051221494.1

3. Mannase
   H2O + Mannobiose (beta-1,4) → 2 D-Mannose  (cytosol)
   Genes: WP_051221494.1

Subsystem: Mannan Metabolism